Carbon metabolism - Candidatus Sulfurimonas marisnigri
KEGG pathway smas01200
Organism: Candidatus Sulfurimonas marisnigri (Prokaryotes > Bacteria > Campylobacterota > Sulfurimonas)
Genes are placed on KEGG's reference pathway by orthology. The organism may not use every step.
Class: Pathway map

Carbon metabolism is the most basic aspect of life. This map presents an overall view of central carbon metabolism, where the number of carbons is shown for each compound denoted by a circle, excluding a cofactor (CoA, CoM, THF, or THMPT) that is replaced by an asterisk. The map contains carbon utilization pathways of glycolysis (map00010), pentose phosphate pathway (map00030), and citrate cycle (map00020), and six known carbon fixation pathways (map00710 and map00720) as well as some pathways of methane metabolism (map00680). The six carbon fixation pathways are: (1) reductive pentose phosphate cycle (Calvin cycle) in plants and cyanobacteria that perform oxygenic photosynthesis, (2) reductive citrate cycle in photosynthetic green sulfur bacteria and some chemolithoautotrophs, (3) 3-hydroxypropionate bi-cycle in photosynthetic green nonsulfur bacteria, two variants of 4-hydroxybutyrate pathways in Crenarchaeota called (4) hydroxypropionate-hydroxybutyrate cycle and (5) dicarboxylate-hydroxybutyrate cycle, and (6) reductive acetyl-CoA pathway in methanogenic bacteria.

Reductive citrate cycle (Arnon-Buchanan cycle) (module M00173, complete in this genome)
(1) Acetyl-CoA <=> Pyruvate. 2 Reduced ferredoxin + Acetyl-CoA + CO2 + 2 H+ <=> 2 Oxidized ferredoxin + Pyruvate + CoA (R01196, EC 1.2.7.1, 1.2.7.11). Catalysed by pyruvate ferredoxin oxidoreductase alpha subunit: HUE87_03685, HUE87_03775, HUE87_11520; pyruvate ferredoxin oxidoreductase beta subunit: HUE87_03690, HUE87_03780, HUE87_11515; pyruvate ferredoxin oxidoreductase delta subunit: HUE87_03700, HUE87_03765, HUE87_11525; pyruvate ferredoxin oxidoreductase gamma subunit: HUE87_03695, HUE87_03785, HUE87_11530; 2-oxoglutarate/2-oxoacid ferredoxin oxidoreductase subunit alpha: HUE87_06710; 2-oxoglutarate/2-oxoacid ferredoxin oxidoreductase subunit beta: HUE87_06705.
(2) Pyruvate => Phosphoenolpyruvate. ATP + Pyruvate + H2O <=> AMP + Phosphoenolpyruvate + Orthophosphate (R00199, EC 2.7.9.2). Catalysed by pyruvate, water dikinase: ppsA (HUE87_00360).
(3) Phosphoenolpyruvate => Oxaloacetate. Reaction R00345. No gene is listed for this step.
Alternative to steps 2-3: Pyruvate => Oxaloacetate. ATP + Pyruvate + HCO3- <=> ADP + Orthophosphate + Oxaloacetate (R00344, EC 6.4.1.1). Catalysed by pyruvate carboxylase subunit A: HUE87_03335; pyruvate carboxylase subunit B: HUE87_07645.
(4) Oxaloacetate <=> (S)-Malate. (S)-Malate + NAD+ <=> Oxaloacetate + NADH + H+ (R00342, EC 1.1.1.37). Catalysed by malate dehydrogenase: mdh (HUE87_06735).
(5) (S)-Malate <=> Fumarate. (S)-Malate <=> Fumarate + H2O (R01082, EC 4.2.1.2). Catalysed by fumarate hydratase, class II: fumC (HUE87_06730).
(6) Fumarate <=> Succinate. Quinone + Succinate <=> Hydroquinone + Fumarate (R02164, EC 1.3.5.1). Catalysed by succinate dehydrogenase flavoprotein subunit: HUE87_06145; succinate dehydrogenase iron-sulfur subunit: HUE87_06140; succinate dehydrogenase cytochrome b subunit: HUE87_06135. Alternatively: Succinate + NAD+ <=> Fumarate + NADH + H+ (R00402, EC 1.3.1.6). Catalysed by NADH-dependent fumarate reductase subunit A: HUE87_00215.
(7) Succinate <=> Succinyl-CoA. ATP + Succinate + CoA <=> ADP + Orthophosphate + Succinyl-CoA (R00405, EC 6.2.1.5). Catalysed by succinyl-CoA synthetase alpha subunit: sucD (HUE87_06720); succinyl-CoA synthetase beta subunit: sucC (HUE87_06725).
(8) Succinyl-CoA <=> 2-Oxoglutarate. 2 Reduced ferredoxin + Succinyl-CoA + CO2 + 2 H+ <=> 2 Oxidized ferredoxin + 2-Oxoglutarate + CoA (R01197, EC 1.2.7.11, 1.2.7.3). Catalysed by 2-oxoglutarate/2-oxoacid ferredoxin oxidoreductase subunit alpha: HUE87_06710; 2-oxoglutarate/2-oxoacid ferredoxin oxidoreductase subunit beta: HUE87_06705; 2-oxoglutarate ferredoxin oxidoreductase subunit delta: HUE87_06715; 2-oxoglutarate ferredoxin oxidoreductase subunit gamma: HUE87_06700.
(9) 2-Oxoglutarate <=> Isocitrate. Isocitrate + NADP+ <=> 2-Oxoglutarate + CO2 + NADPH + H+ (R00267, EC 1.1.1.42). Catalysed by isocitrate dehydrogenase: HUE87_06740.
(10) Isocitrate => cis-Aconitate. Isocitrate <=> cis-Aconitate + H2O (R01900, EC 4.2.1.3). Catalysed by aconitate hydratase 2 / 2-methylisocitrate dehydratase: acnB (HUE87_06770).
(11) cis-Aconitate => Citrate. Citrate <=> cis-Aconitate + H2O (R01325, EC 4.2.1.3). Catalysed by aconitate hydratase 2 / 2-methylisocitrate dehydratase: acnB.
(12) Citrate => (3S)-Citryl-CoA. Reaction R01322. No gene is listed for this step.
(13) (3S)-Citryl-CoA => Oxaloacetate + Acetyl-CoA. Reaction R00354. No gene is listed for this step.
Alternative to steps 12-13: Citrate <=> Acetyl-CoA. ATP + Citrate + CoA <=> ADP + Orthophosphate + Acetyl-CoA + Oxaloacetate (R00352, EC 2.3.3.8). Catalysed by ATP-citrate lyase alpha-subunit: HUE87_02920; ATP-citrate lyase beta-subunit: HUE87_02915.

Citrate cycle (TCA cycle, Krebs cycle) (module M00009, complete in this genome)
(1) Acetyl-CoA + Oxaloacetate <=> Citrate. Citrate + CoA <=> Acetyl-CoA + H2O + Oxaloacetate (R00351, EC 2.3.3.1). Catalysed by citrate synthase: HUE87_12545.
(2) Citrate => Isocitrate. Reaction R01325 (acnB), as in step 11 of module M00173. Then: Reaction R01900 (acnB), as in step 10 of module M00173. Alternatively: Citrate <=> Isocitrate (R01324, EC 4.2.1.3). Catalysed by aconitate hydratase 2 / 2-methylisocitrate dehydratase: acnB.
(3) Isocitrate => 2-Oxoglutarate. Isocitrate + NADP+ <=> Oxalosuccinate + NADPH + H+ (R01899, EC 1.1.1.42). Catalysed by isocitrate dehydrogenase: HUE87_06740. Then: Oxalosuccinate <=> 2-Oxoglutarate + CO2 (R00268, EC 1.1.1.42). Catalysed by isocitrate dehydrogenase: HUE87_06740. Alternatively: Reaction R00267 (HUE87_06740), as in step 9 of module M00173.
(4) 2-Oxoglutarate + Enzyme N6-(lipoyl)lysine => [Dihydrolipoyllysine-residue succinyltransferase] S-succinyldihydrolipoyllysine. Reaction R00621 then R03316 or R01700. No gene is listed for this step.
(5) [Dihydrolipoyllysine-residue succinyltransferase] S-succinyldihydrolipoyllysine => Succinyl-CoA + Enzyme N6-(dihydrolipoyl)lysine. Reaction R02570. No gene is listed for this step.
(6) Enzyme N6-(dihydrolipoyl)lysine => Enzyme N6-(lipoyl)lysine. Enzyme N6-(dihydrolipoyl)lysine + NAD+ <=> Enzyme N6-(lipoyl)lysine + NADH + H+ (R07618, EC 1.8.1.4). Catalysed by dihydrolipoyl dehydrogenase: HUE87_05230, lpdA (HUE87_11655).
Alternative to steps 4-5: 2-Oxoglutarate <=> Succinyl-CoA. Reaction R01197 (HUE87_06710, HUE87_06705, HUE87_06715, HUE87_06700), as in step 8 of module M00173.
(7) Succinyl-CoA <=> Succinate. Reaction R00405 (sucD, sucC), as in step 7 of module M00173.
(8) Succinate <=> Fumarate. Reaction R02164 (HUE87_06145, HUE87_06140, HUE87_06135), as in step 6 of module M00173.
(9) Fumarate <=> (S)-Malate. Reaction R01082 (fumC), as in step 5 of module M00173.
(10) (S)-Malate => Oxaloacetate. Reaction R00342 (mdh), as in step 4 of module M00173. Alternatively: (S)-Malate + Quinone <=> Oxaloacetate + Hydroquinone (R00361, EC 1.1.5.4). Catalysed by malate dehydrogenase (quinone): HUE87_09585.

Glycolysis, core module involving three-carbon compounds (module M00002, complete in this genome)
(1) Glycerone phosphate <=> D-Glyceraldehyde 3-phosphate. D-Glyceraldehyde 3-phosphate <=> Glycerone phosphate (R01015, EC 5.3.1.1). Catalysed by triosephosphate isomerase (TIM): HUE87_10415.
(2) D-Glyceraldehyde 3-phosphate <=> 3-Phospho-D-glyceroyl phosphate. D-Glyceraldehyde 3-phosphate + Orthophosphate + NAD+ <=> 3-Phospho-D-glyceroyl phosphate + NADH + H+ (R01061, EC 1.2.1.12). Catalysed by glyceraldehyde 3-phosphate dehydrogenase (phosphorylating): gap (HUE87_00930), gap (HUE87_10425).
(3) 3-Phospho-D-glyceroyl phosphate <=> 3-Phospho-D-glycerate. ATP + 3-Phospho-D-glycerate <=> ADP + 3-Phospho-D-glyceroyl phosphate (R01512, EC 2.7.2.3). Catalysed by phosphoglycerate kinase: HUE87_10420.
(4) 3-Phospho-D-glycerate <=> 2-Phospho-D-glycerate. 2-Phospho-D-glycerate <=> 3-Phospho-D-glycerate (R01518, EC 5.4.2.12). Catalysed by 2,3-bisphosphoglycerate-independent phosphoglycerate mutase: HUE87_10015.
(5) 2-Phospho-D-glycerate <=> Phosphoenolpyruvate. 2-Phospho-D-glycerate <=> Phosphoenolpyruvate + H2O (R00658, EC 4.2.1.11). Catalysed by enolase 1/2/3: eno (HUE87_12080).
(6) Phosphoenolpyruvate => Pyruvate. ATP + Pyruvate <=> ADP + Phosphoenolpyruvate (R00200, EC 2.7.1.40). Catalysed by pyruvate kinase: pyk (HUE87_01265).

Pentose phosphate pathway, non-oxidative phase, fructose-6P => ribose-5P (module M00007, complete in this genome)
(1) D-Fructose 6-phosphate + D-Glyceraldehyde 3-phosphate <=> D-Erythrose 4-phosphate + D-Xylulose 5-phosphate (R01067, EC 2.2.1.1). Catalysed by transketolase: tkt (HUE87_01395).
(2) D-Erythrose 4-phosphate + D-Fructose 6-phosphate <=> Sedoheptulose 7-phosphate + D-Glyceraldehyde 3-phosphate. Sedoheptulose 7-phosphate + D-Glyceraldehyde 3-phosphate <=> D-Erythrose 4-phosphate + D-Fructose 6-phosphate (R08575, EC 2.2.1.2). Catalysed by transaldolase: HUE87_02160.
(3) Sedoheptulose 7-phosphate + D-Glyceraldehyde 3-phosphate <=> D-Ribose 5-phosphate + D-Xylulose 5-phosphate (R01641, EC 2.2.1.1). Catalysed by transketolase: tkt.
(4) D-Xylulose 5-phosphate <=> D-Ribulose 5-phosphate. D-Ribulose 5-phosphate <=> D-Xylulose 5-phosphate (R01529, EC 5.1.3.1). Catalysed by ribulose-phosphate 3-epimerase: rpe (HUE87_09980).
(5) D-Ribulose 5-phosphate <=> D-Ribose 5-phosphate. D-Ribose 5-phosphate <=> D-Ribulose 5-phosphate (R01056, EC 5.3.1.6). Catalysed by ribose 5-phosphate isomerase B: rpiB (HUE87_06220).

Cysteine biosynthesis, serine => cysteine (module M00021, complete in this genome)
(1) L-Serine => O-Acetyl-L-serine. L-Serine + Acetyl-CoA <=> O-Acetyl-L-serine + CoA (R00586, EC 2.3.1.30). Catalysed by serine O-acetyltransferase: cysE (HUE87_06860).
(2) O-Acetyl-L-serine + Hydrogen sulfide => L-Cysteine. O-Acetyl-L-serine + Hydrogen sulfide <=> L-Cysteine + Acetate (R00897, EC 2.5.1.47). Catalysed by cysteine synthase: cysK (HUE87_01965).

Phosphate acetyltransferase-acetate kinase pathway, acetyl-CoA => acetate (module M00579, complete in this genome)
(1) Acetyl-CoA <=> Acetyl phosphate. Acetyl-CoA + Orthophosphate <=> CoA + Acetyl phosphate (R00230, EC 2.3.1.8). Catalysed by phosphate acetyltransferase: pta (HUE87_09570).
(2) Acetyl phosphate <=> Acetate. ATP + Acetate <=> ADP + Acetyl phosphate (R00315, EC 2.7.2.1). Catalysed by acetate kinase: HUE87_09565.

Reductive pentose phosphate cycle (Calvin cycle) (module M00165, partly present)
(1) CO2 + D-Ribulose 1,5-bisphosphate => 3-Phospho-D-glycerate. Reaction R00024. No gene is listed for this step.
(2) 3-Phospho-D-glycerate <=> 3-Phospho-D-glyceroyl phosphate. Reaction R01512 (HUE87_10420), as in step 3 of module M00002.
(3) 3-Phospho-D-glyceroyl phosphate <=> D-Glyceraldehyde 3-phosphate. Reaction R01061 (gap), as in step 2 of module M00002.
(4) D-Glyceraldehyde 3-phosphate <=> Glycerone phosphate. Reaction R01015 (HUE87_10415), as in step 1 of module M00002.
(5) D-Glyceraldehyde 3-phosphate + Glycerone phosphate <=> D-Fructose 1,6-bisphosphate. D-Fructose 1,6-bisphosphate <=> Glycerone phosphate + D-Glyceraldehyde 3-phosphate (R01068, EC 4.1.2.13). Catalysed by fructose-bisphosphate aldolase, class II: fbaA (HUE87_02395).
(6) D-Fructose 1,6-bisphosphate => D-Fructose 6-phosphate. D-Fructose 1,6-bisphosphate + H2O <=> D-Fructose 6-phosphate + Orthophosphate (R00762, EC 3.1.3.11). Catalysed by fructose-1,6-bisphosphatase I: HUE87_06595.
(7) D-Fructose 6-phosphate + D-Glyceraldehyde 3-phosphate <=> D-Erythrose 4-phosphate + D-Xylulose 5-phosphate. Reaction R01067 (tkt), as in step 1 of module M00007.
(8) D-Erythrose 4-phosphate + Glycerone phosphate => Sedoheptulose 1,7-bisphosphate. Sedoheptulose 1,7-bisphosphate <=> Glycerone phosphate + D-Erythrose 4-phosphate (R01829, EC 4.1.2.13). Catalysed by fructose-bisphosphate aldolase, class II: fbaA.
(9) From the product of step 7: D-Erythrose 4-phosphate + D-Fructose 6-phosphate <=> Sedoheptulose 7-phosphate + D-Glyceraldehyde 3-phosphate. Reaction R08575 (HUE87_02160), as in step 2 of module M00007.
(10) From the product of step 8: Sedoheptulose 1,7-bisphosphate => Sedoheptulose 7-phosphate. Reaction R01845. No gene is listed for this step.
(11) Sedoheptulose 7-phosphate + D-Glyceraldehyde 3-phosphate <=> D-Ribose 5-phosphate + D-Xylulose 5-phosphate. Reaction R01641 (tkt), as in step 3 of module M00007.
(12) D-Ribose 5-phosphate <=> D-Ribulose 5-phosphate. Reaction R01056 (rpiB), as in step 5 of module M00007.
(13) From the product of step 11: D-Xylulose 5-phosphate <=> D-Ribulose 5-phosphate. Reaction R01529 (rpe), as in step 4 of module M00007.
(14) D-Ribulose 5-phosphate => D-Ribulose 1,5-bisphosphate. Reaction R01523. No gene is listed for this step.

Glycolysis (Embden-Meyerhof pathway), glucose => pyruvate (module M00001, partly present)
(1) alpha-D-Glucose => alpha-D-Glucose 6-phosphate. Reaction R01786 or R02189 or R09085. No gene is listed for this step.
(2) alpha-D-Glucose 6-phosphate <=> D-Fructose 6-phosphate (R13199, EC 5.3.1.9). Catalysed by glucose-6-phosphate isomerase: HUE87_00935, HUE87_09385.
(3) D-Fructose 6-phosphate => D-Fructose 1,6-bisphosphate. ATP + D-Fructose 6-phosphate <=> ADP + D-Fructose 1,6-bisphosphate (R00756, EC 2.7.1.11). Catalysed by 6-phosphofructokinase 1: HUE87_00945.
(4) D-Fructose 1,6-bisphosphate <=> Glycerone phosphate + D-Glyceraldehyde 3-phosphate. Reaction R01068 (fbaA), as in step 5 of module M00165.
(5) Glycerone phosphate <=> D-Glyceraldehyde 3-phosphate. Reaction R01015 (HUE87_10415), as in step 1 of module M00002.
(6) D-Glyceraldehyde 3-phosphate <=> 3-Phospho-D-glyceroyl phosphate. Reaction R01061 (gap), as in step 2 of module M00002.
(7) 3-Phospho-D-glyceroyl phosphate <=> 3-Phospho-D-glycerate. Reaction R01512 (HUE87_10420), as in step 3 of module M00002.
(8) 3-Phospho-D-glycerate <=> 2-Phospho-D-glycerate. Reaction R01518 (HUE87_10015), as in step 4 of module M00002.
(9) 2-Phospho-D-glycerate <=> Phosphoenolpyruvate. Reaction R00658 (eno), as in step 5 of module M00002.
(10) Phosphoenolpyruvate => Pyruvate. Reaction R00200 (pyk), as in step 6 of module M00002.

Serine biosynthesis, glycerate-3P => serine (module M00020, partly present)
(1) 3-Phospho-D-glycerate => 3-Phosphonooxypyruvate. 3-Phospho-D-glycerate + NAD+ <=> 3-Phosphonooxypyruvate + NADH + H+ (R01513, EC 1.1.1.95). Catalysed by D-3-phosphoglycerate dehydrogenase / 2-oxoglutarate reductase: HUE87_05055.
(2) 3-Phosphonooxypyruvate => O-Phospho-L-serine. Reaction R04173. No gene is listed for this step.
(3) O-Phospho-L-serine => L-Serine. O-Phospho-L-serine + H2O <=> L-Serine + Orthophosphate (R00582, EC 3.1.3.3). Catalysed by phosphoserine phosphatase: serB (HUE87_02630).

Further reactions
Acetyl-CoA => Malonyl-CoA. ATP + Acetyl-CoA + HCO3- <=> ADP + Orthophosphate + Malonyl-CoA (R00742, EC 6.4.1.2). Catalysed by acetyl-CoA carboxylase carboxyl transferase subunit alpha: accA (HUE87_09995); acetyl-CoA carboxylase carboxyl transferase subunit beta: HUE87_07045.
Hydrogen peroxide => Oxygen. 2 Hydrogen peroxide <=> Oxygen + 2 H2O (R00009, EC 1.11.1.6). Catalysed by catalase: HUE87_05875.
Glycine => L-Serine. 5,10-Methylenetetrahydrofolate + Glycine + H2O <=> Tetrahydrofolate + L-Serine (R00945, EC 2.1.2.1). Catalysed by glycine hydroxymethyltransferase: HUE87_08145.
Glycine => Ammonia. Glycine + Tetrahydrofolate + NAD+ <=> 5,10-Methylenetetrahydrofolate + Ammonia + CO2 + NADH + H+ (R01221, EC 1.4.1.27). Catalysed by dihydrolipoyl dehydrogenase: HUE87_05230, lpdA.
Acetate => Acetyl-CoA. ATP + Acetate + CoA <=> AMP + Diphosphate + Acetyl-CoA (R00235, EC 6.2.1.1). Catalysed by acetyl-CoA synthetase: acs (HUE87_09070), acsA (HUE87_11670).
CO2 => Formate. Formate + NADP+ <=> CO2 + NADPH + H+ (R00134, EC 1.17.1.10). Catalysed by formate dehydrogenase (NADP+) beta subunit: HUE87_10880.
10-Formyltetrahydrofolate => 5,10-Methenyltetrahydrofolate. 5,10-Methenyltetrahydrofolate + H2O <=> 10-Formyltetrahydrofolate + H+ (R01655, EC 3.5.4.9). Catalysed by methylenetetrahydrofolate dehydrogenase (NADP+) / methenyltetrahydrofolate cyclohydrolase: folD (HUE87_06235).
5,10-Methenyltetrahydrofolate => 5,10-Methylenetetrahydrofolate. 5,10-Methylenetetrahydrofolate + NADP+ <=> 5,10-Methenyltetrahydrofolate + NADPH (R01220, EC 1.5.1.5). Catalysed by methylenetetrahydrofolate dehydrogenase (NADP+) / methenyltetrahydrofolate cyclohydrolase: folD.
Oxaloacetate => Phosphoenolpyruvate. ATP + Oxaloacetate <=> ADP + Phosphoenolpyruvate + CO2 (R00341, EC 4.1.1.49). Catalysed by phosphoenolpyruvate carboxykinase (ATP): pckA (HUE87_10275).
Dihydrolipoylprotein => Lipoylprotein. Dihydrolipoylprotein + NAD+ <=> Lipoylprotein + NADH + H+ (R03815, EC 1.8.1.4). Catalysed by dihydrolipoyl dehydrogenase: HUE87_05230, lpdA.
D-Ribose 5-phosphate <=> 5-Phospho-alpha-D-ribose 1-diphosphate. ATP + D-Ribose 5-phosphate <=> AMP + 5-Phospho-alpha-D-ribose 1-diphosphate (R01049, EC 2.7.6.1). Catalysed by ribose-phosphate pyrophosphokinase: HUE87_09830.
(Z)-But-2-ene-1,2,3-tricarboxylate <=> (2S,3R)-3-Hydroxybutane-1,2,3-tricarboxylate. (2S,3R)-3-Hydroxybutane-1,2,3-tricarboxylate <=> (Z)-But-2-ene-1,2,3-tricarboxylate + H2O (R04425, EC 4.2.1.99). Catalysed by aconitate hydratase 2 / 2-methylisocitrate dehydratase: acnB.
Pyruvate => Acetyl-CoA. Pyruvate + CoA + NAD+ <=> Acetyl-CoA + CO2 + NADH + H+ (R00209, EC 1.2.1.104). Catalysed by pyruvate dehydrogenase E1 component subunit alpha: pdhA (HUE87_11675); pyruvate dehydrogenase E1 component subunit beta: HUE87_11680; dihydrolipoyl dehydrogenase: HUE87_05230, lpdA; pyruvate dehydrogenase E2 component (dihydrolipoyllysine-residue acetyltransferase): HUE87_11685.
2-Oxoglutarate => Succinyl-CoA. 2-Oxoglutarate + CoA + NAD+ <=> Succinyl-CoA + CO2 + NADH + H+ (R08549, EC 1.2.1.105). Catalysed by dihydrolipoyl dehydrogenase: HUE87_05230, lpdA.
alpha-D-Glucose 6-phosphate <=> beta-D-Fructose 6-phosphate (R02740, EC 5.3.1.9). Catalysed by glucose-6-phosphate isomerase: HUE87_00935, HUE87_09385.
L-Serine => Ammonia + Pyruvate. L-Serine <=> Pyruvate + Ammonia (R00220, EC 4.3.1.19). Catalysed by threonine dehydratase: HUE87_06895.
Formate => CO2. Formate + NAD+ <=> H+ + CO2 + NADH (R00519, EC 1.17.1.9). Catalysed by formate dehydrogenase major subunit: HUE87_07205, HUE87_11345; formate dehydrogenase iron-sulfur subunit: HUE87_07200; formate dehydrogenase subunit gamma: HUE87_07195.

Modules complete in this genome
Cysteine biosynthesis, serine => cysteine (M00021)
Citrate cycle, first carbon oxidation, oxaloacetate => 2-oxoglutarate (M00010)
Citrate cycle, second carbon oxidation, 2-oxoglutarate => oxaloacetate (M00011)
Glycolysis, core module involving three-carbon compounds (M00002)
PRPP biosynthesis, ribose-5P => PRPP (M00005)
Pentose phosphate pathway, non-oxidative phase, fructose-6P => ribose-5P (M00007)
Citrate cycle (TCA cycle, Krebs cycle) (M00009)
Reductive citrate cycle (Arnon-Buchanan cycle) (M00173)
Phosphate acetyltransferase-acetate kinase pathway, acetyl-CoA => acetate (M00579)
Pyruvate oxidation, pyruvate => acetyl-CoA (M00307)
